Supplementary_file_1_iZM516 (AaroncrowAries/etiZM564): Reactions with no subsystem (part 1 of 2)
Organism: Zymomonas mobilis subsp. mobilis ZM4 = ATCC 31821
245 reactions and 96 genes.

1. Ferrocytochrome-c:hydrogen-peroxide oxidoreductase, EC 1.11.1.5
   H2O2 + 2 H+ + 2 Cytochrome c2+ -> 2 H2O + 2 Cytochrome c3+  (cytosol)
   Genes: mauG [ZMO1_ZMO1136]

2. Adenosine 3 5 bisphosphate 3 phosphohydrolase, EC 3.1.3.7
   H2O + pap_c -> Phosphate + AMP  (cytosol)
   Genes: cysQ [ZMO1_ZMO0734]

3. ATP:D-fructose 6-phosphotransferase, EC 2.7.1.1, 2.7.1.4
   ATP + D-Fructose <-> ADP + H+ + D-fructose-6-phosphate  (cytosol)
   Genes: ZMO1_ZMO1895 or frk [ZMO1_ZMO1719]

4. D glucose 6 phosphate aldose ketose isomerase, EC 5.3.1.9
   D-glucose-6-phosphate <-> D-fructose-6-phosphate  (cytosol)
   Genes: pgi [ZMO1_ZMO1212]

5. D mannose 6 phosphate aldose ketose isomerase, EC 5.3.1.8
   D-mannose-6-phosphate <-> D-fructose-6-phosphate  (cytosol)
   Genes: cpsB [ZMO1_ZMO1233]

6. ATP:anthranilate N-adenylyltransferase, EC 2.7.7.55
   ATP + Anthranilate -> PPi + H+ + N-Adenylylanthranilate  (cytosol)
   Genes: glnD [ZMO1_ZMO0766]

7. Glycerone phosphate phosphohydrolase (alkaline optimum), EC 3.1.3.1, 3.1.3.2
   H2O + Glycerone-phosphate -> Phosphate + Glycerone  (cytosol)
   Genes: phoD [ZMO1_ZMO0938]

8. ATP:D-ribose-5-phosphate 1-phosphotransferase, EC 2.7.1.18
   ATP + ribose-5-phosphate -> H+ + ADP + Ribose 1,5-bisphosphate  (cytosol)
   Genes: tdk [ZMO1_ZMO0552]

9. Biotin-amide amidohydrolase, EC 3.5.1.12
   H2O + Biotin amide -> NH3 + BIOT  (cytosol)
   Genes: ZMO1_ZMO0658

10. D ribose aldose ketose isomerase, EC 5.3.1.20
   D-Ribose <-> D-Ribulose  (cytosol)
   Genes: trpF [ZMO1_ZMO0586]

11. Lactose galactohydrolase, EC 3.2.1.108, 3.2.1.23
   H2O + LACT -> D-Glucose + Galactose  (cytosol)
   Genes: bga [ZMO1_ZMO0904] or bga [ZMO1_ZMO0904]

12. L-Histidinol:NAD+ oxidoreductase, EC 1.1.1.23
   H2O + 2 NAD + L-Histidinol <-> 2 NADH + 3 H+ + L-Histidine  (cytosol)
   Genes: hisD [ZMO1_ZMO1551]

13. Acetyl-CoA:L-histidine N-acetyltransferase, EC 2.3.1.33
   Acetyl-CoA + L-Histidine -> CoA + N-Acetyl-L-histidine  (cytosol)
   Genes: hemA [ZMO1_ZMO1198]

14. Protein reaction
   2.14406 L-Alanine + 0.31537 L-Arginine + 0.435072 L-Asparagine + 0.438407 L-Aspartate + 0.0369544 L-Cysteine + 0.30754 L-Glutamine + 0.309705 L-Glutamate + 1.90303 Glycine + 0.145891 L-Histidine + 0.672498 L-Isoleucine + 0.672498 L-Leucine + 0.443041 L-Lysine + 0.144944 L-Methionine + 0.0194304 L-Phenylalanine + 0.395531 L-Proline + 0.383268 L-Serine + 0.414953 L-Threonine + 0.0931112 L-Tryptophan + 0.122188 L-Tyrosine + 1.05721 L-Valine + 44.92 ATP -> PROTEIN_c + 44.92 Phosphate + 44.92 ADP  (cytosol)

15. Biomass reaction
   0.605 PROTEIN_c + 0.027 DNA_c + 0.195 RNA_c + 0.085 LIPIDS_c + 0.038 SM MOLECULES c + 0.025 PEPTIDOGLYCAN_c + 0.025 CARBOHYDRATES_c + 75.37 ATP + 75.37 H2O -> 75.37 Phosphate + 75.37 ADP + 75.37 H+  (cytosol)

16. 2 dehydropantoate formaldehyde lyase 3 methyl 2 oxobutanoate forming, EC 4.1.2.12
   2-Dehydropantoate <-> Formaldehyde + 3-Methyl-2-oxobutanoate  (cytosol)
   Genes: purH [ZMO1_ZMO0027]

17. formaldehyde:NAD+ oxidoreductase (mycothiol-formylating), EC 1.2.1.-, 1.2.1.66
   NAD + Formaldehyde + Mycothiol <-> NADH + H+ + S-Formylmycothiol  (cytosol)
   Genes: asd [ZMO1_ZMO1407]

18. Dihydrolipoamide:NAD+ oxidoreductase, EC 1.8.1.4
   NAD + Dihydrolipoamide -> NADH + H+ + Lipoamide  (cytosol)
   Genes: lpd [ZMO1_ZMO0512]

19. UTP:Sedoheptulose 7-phosphate 1-phosphotransferase, EC 2.7.1.11
   UDP + H+ + Sedoheptulose 1,7-bisphosphate -> UTP + Sedoheptulose7-phosphate  (cytosol)

20. UAGDP2
   UTP + D-Glucosamine1-phosphate -> PPi + UDP-glucosamine  (cytosol)
   Genes: glmU [ZMO1_ZMO0498]

21. UDP-D-glucosamine glycosyltransferase
   UDP-glucosamine + 32,33,34,35-bacteriohopanetetrol -> thbhaga_c + UDP + H+  (cytosol)
   Genes: ZMO1_ZMO0972

22. hopanoid biosynthesis, HpnK
   thbhaga_c + H2O -> ac_c + H+ + thbhga_c  (cytosol)
   Genes: ZMO1_ZMO0974

23. Tetrahydroxybacteriohopane-glucosamine cyclase
   thbhga_c <-> thbhet_c  (cytosol)
   Genes: ZMO1_ZMO0973

24. Hopanoids reaction
   0.109714 32,33,34,35-bacteriohopanetetrol + 0.692057 thbhga_c + 0.579068 thbhet_c + 0.0699717 22-Hopanol + 0.0243469 Diploptene -> HOPANOIDS_c  (cytosol)

25. Lipid reaction
   0.623529 PHOSPHOLIPIDS_c + 0.327765 HOPANOIDS_c + 0.0476471 TAGS_c -> LIPIDS_c  (cytosol)

26. RNA reaction
   1.69682 ATP + 0.63742 GTP + 0.490813 CTP + 0.539682 UTP -> RNA_c + 1.24 Phosphate + 1.24 ADP  (cytosol)

27. Acetyl-CoA:chloramphenicol O3-acetyltransferase, EC 2.3.1.28
   Acetyl-CoA + cm_c -> CoA + Chloramphenicol 3-acetate  (cytosol)
   Genes: metX [ZMO1_ZMO0225]

28. (S)-2-methylbutanoyl-CoA:oxygen 2,3-oxidoreductase, EC 1.3.99.2
   O2 + 2 2-Methylbutyryl-CoA -> 2 H2O + 2 Tiglyl-CoA  (cytosol)
   Genes: ZMO1_ZMO0485

29. Lysolecithin 2,3-acylmutase, EC 5.4.1.1
   3-Lysolecithin <-> 2-Lysolecithin  (cytosol)
   Genes: glmM [ZMO1_ZMO1002]

30. rxn02687, EC 1.1.1.379
   NAD + (R)-Mandelate <-> NADH + H+ + Benzoylformate  (cytosol)
   Genes: asd [ZMO1_ZMO1407]

31. Dimethylallyl-diphosphate:aspulvinone-E dimethylallyltransferase, EC 2.5.1.35
   2 DMAPP + Aspulvinone E <-> 2 PPi + 2 H+ + Aspulvinone H  (cytosol)
   Genes: ubiA [ZMO1_ZMO1419]

32. S-Methyl-3-phospho-1-thio-D-glycerate phosphohydrolase, EC 3.1.3.14
   H2O + S-Methyl-3-phospho-1-thio-D-glycerate -> Phosphate + S-Methyl-1-thio-D-glycerate  (cytosol)
   Genes: cbbZ [ZMO1_ZMO1805] or ZMO1_ZMO0497

33. Glycodeoxycholate amidohydrolase, EC 3.5.1.24
   H2O + Glycodeoxycholate -> Glycine + Deoxycholate  (cytosol)
   Genes: ZMO1_ZMOp36x001 or amiA [ZMO1_ZMO0195]

34. Taurodeoxycholate amidohydrolase, EC 3.5.1.24
   H2O + Taurodeoxycholate -> Taurine + Deoxycholate  (cytosol)
   Genes: ZMO1_ZMOp36x001 or amiA [ZMO1_ZMO0195]

35. rxn03185, EC 2.4.99.8
   CMP-N-acetylneuraminate + GD1a <-> CMP + H+ + GT1b  (cytosol)
   Genes: ispA2 [ZMO1_ZMO0855]

36. rxn03282, EC 1.1.1.1
   NAD + 5beta-Cholestane-3alpha,7alpha,26-triol <-> NADH + H+ + 3alpha,7alpha-Dihydroxy-5beta-cholestan-26-al  (cytosol)
   Genes: adhA [ZMO1_ZMO1236] or adhB [ZMO1_ZMO1596] or ZMO1_ZMOp33x021

37. Se-Adenosylselenohomocysteine hydrolase, EC 3.3.1.1
   H2O + Se-Adenosylselenohomocysteine -> Adenosine + Selenohomocysteine  (cytosol)
   Genes: ZMO1_ZMO1840 or dhbB [ZMO1_ZMO0758]

38. Gal beta1 3GalNAc beta1 4Gal beta1 4Glc beta1 1Cer galactohydrolase, EC 3.2.1.23
   H2O + GA1 -> Galactose + GA2  (cytosol)
   Genes: bga [ZMO1_ZMO0904]

39. rxn03463, EC 2.4.99.8
   CMP-N-acetylneuraminate + GT1a <-> CMP + H+ + GQ1_c  (cytosol)
   Genes: ispA2 [ZMO1_ZMO0855]

40. Biuret amidohydrolase, EC 3.5.1.84
   H2O + H+ + Biuret -> CO2 + NH3 + Urea  (cytosol)
   Genes: defA [ZMO1_ZMO0813]

41. PPTT, EC 2.5.1.-, 2.5.1.33
   Isopentenyldiphosphate + pendp -> PPi + H+ + all-trans-Hexaprenyl diphosphate  (cytosol)
   Genes: ispA2 [ZMO1_ZMO0855]

42. rxn04132
   H2O + 5-Hydroxyisourate -> CO2 + (R)-Allantoin  (cytosol)

43. rxn04133
   H2O + 5-Hydroxyisourate -> CO2 + Allantoin  (cytosol)

44. NCAIR synthetase and NCAIR mutase
   ATP + H2CO3 + AIR -> ADP + Phosphate + H+ + 5'-Phosphoribosyl-4-carboxy-5-aminoimidazole  (cytosol)
   Genes: purK [ZMO1_ZMO1421] and purE [ZMO1_ZMO1420]

45. 4-methyl-3-oxo-hexanoyl-ACP:NADP+ oxidoreductase, EC 1.1.1.0
   NADPH + H+ + 4-methyl-3-oxo-hexanoyl-ACP <-> NADP + 4-methyl-3-hydroxy-hexanoyl-ACP  (cytosol)
   Genes: ZMO1_ZMO1222 or ZMO1_ZMO1946 or ZMO1_ZMO0318 or ZMO1_ZMO0090 or ZMO1_ZMOp33x016

46. 4-methyl-3-hydroxy-hexanoyl-ACP hydro-lyase, EC 4.2.1.0
   4-methyl-3-hydroxy-hexanoyl-ACP -> H2O + 4-methyl-trans-hex-2-enoyl-ACP  (cytosol)

47. 4-methyl-trans-hex-2-enoyl-ACP:NAD+ oxidoreductase (A-specific), EC 1.3.1.0
   NADH + H+ + 4-methyl-trans-hex-2-enoyl-ACP -> NAD + 4-methyl-hexanoyl-ACP  (cytosol)
   Genes: fabI [ZMO1_ZMO1692]

48. 4-methyl-hexanoyl-ACP:malonyl-[acyl-carrier-protein] C-acyltransferase (decarboxylating), EC 2.3.1.0
   H+ + Malonyl-acyl-carrierprotein- + 4-methyl-hexanoyl-ACP -> CO2 + ACP + 6-methyl-3-oxo-octanoyl-ACP  (cytosol)
   Genes: fabH [ZMO1_ZMO1899] and fabF [ZMO1_ZMO1278]

49. 3-methylbutanoyl-CoA:[acyl-carrier-protein] transferase, EC 2.3.1.0
   Isovaleryl-CoA + ACP <-> CoA + isovaleryl-ACP  (cytosol)
   Genes: fabD [ZMO1_ZMO1223]

50. 3-methylbutanoyl-ACP:malonyl-[acyl-carrier-protein] C-acyltransferase (decarboxylating), EC 2.3.1.0
   H+ + Malonyl-acyl-carrierprotein- + isovaleryl-ACP -> CO2 + ACP + 5-methyl-3-oxo-hexanoyl-ACP  (cytosol)
   Genes: fabF [ZMO1_ZMO1278] and fabH [ZMO1_ZMO1899]

51. 2-methylpropionyl-CoA:[acyl-carrier-protein] transferase, EC 2.3.1.0
   Isobutyryl-CoA + ACP <-> CoA + isobutyryl-ACP  (cytosol)
   Genes: fabD [ZMO1_ZMO1223]

52. 2-methylpropionyl-ACP:malonyl-[acyl-carrier-protein] C-acyltransferase (decarboxylating), EC 2.3.1.0
   H+ + Malonyl-acyl-carrierprotein- + isobutyryl-ACP -> CO2 + ACP + 4-methyl-3-oxo-pentanoyl-ACP  (cytosol)
   Genes: fabF [ZMO1_ZMO1278] and fabH [ZMO1_ZMO1899]

53. 12-methyl-tetra-decanoyl-ACP:[acyl-carrier-protein] transferase, EC 2.3.1.0
   CoA + 12-methyl-tetra-decanoyl-ACP <-> fa4coa + ACP  (cytosol)
   Genes: fabD [ZMO1_ZMO1223]

54. anteisopentadecanoyl-glycerol-3-phosphate O-acyltransferase, EC 2.3.1.15
   H+ + Glycerol-3-phosphate + fa4coa -> CoA + 1-anteisopentadecanoyl-sn-glycerol 3-phosphate  (cytosol)
   Genes: plsY [ZMO1_ZMO1195] and plsX [ZMO1_ZMO1900]

55. anteisopentadecanoyl-1-acylglycerol-3-phosphate O-acyltransferase, EC 2.3.1.51
   fa4coa + 1-anteisopentadecanoyl-sn-glycerol 3-phosphate -> CoA + 1,2-dianteisopentadecanoyl-sn-glycerol 3-phosphate  (cytosol)
   Genes: ZMO1_ZMO0099 or plsC [ZMO1_ZMO0419]

56. anteisopentadecanoyl-phosphatidate cytidylyltransferase, EC 2.7.7.41
   CTP + 1,2-dianteisopentadecanoyl-sn-glycerol 3-phosphate -> PPi + H+ + CDP-1,2-dianteisopentadecanoylglycerol  (cytosol)
   Genes: cdsA [ZMO1_ZMO1151]

57. anteisopentadecanoyl-CDPdiacylglycerol-serine O-phosphatidyltransferase, EC 2.7.8.8
   L-Serine + CDP-1,2-dianteisopentadecanoylglycerol -> CMP + 2 H+ + Dianteisopentadecanoylphosphatidylserine  (cytosol)
   Genes: pssA [ZMO1_ZMO1159]

58. anteisopentadecanoyl-phosphatidylserine decarboxylase, EC 4.1.1.65
   2 H+ + Dianteisopentadecanoylphosphatidylserine -> CO2 + Dianteisopentadecanoylphosphatidylethanolamine  (cytosol)
   Genes: psd [ZMO1_ZMO1160]

59. anteisopentadecanoyl-CDPdiacylglycerol:sn-glycerol-3-phosphate 3-phosphatidyltransferase, EC 2.7.8.5
   Glycerol-3-phosphate + CDP-1,2-dianteisopentadecanoylglycerol <-> CMP + Dianteisopentadecanoylphosphatidylglycerophosphate  (cytosol)
   Genes: pgsA [ZMO1_ZMO0096]

60. 14-methyl-hexa-decanoyl-ACP:[acyl-carrier-protein] transferase, EC 2.3.1.0
   CoA + 14-methyl-hexa-decanoyl-ACP <-> fa12coa + ACP  (cytosol)
   Genes: fabD [ZMO1_ZMO1223]

61. anteisoheptadecanoyl-glycerol-3-phosphate O-acyltransferase, EC 2.3.1.15
   H+ + Glycerol-3-phosphate + fa12coa -> CoA + 1-anteisoheptadecanoyl-sn-glycerol 3-phosphate  (cytosol)
   Genes: plsX [ZMO1_ZMO1900] and plsY [ZMO1_ZMO1195]

62. anteisoheptadecanoyl-1-acylglycerol-3-phosphate O-acyltransferase, EC 2.3.1.51
   fa12coa + 1-anteisoheptadecanoyl-sn-glycerol 3-phosphate -> CoA + 1,2-dianteisoheptadecanoyl-sn-glycerol 3-phosphate  (cytosol)
   Genes: ZMO1_ZMO0099 or plsC [ZMO1_ZMO0419]

63. anteisoheptadecanoyl-phosphatidate cytidylyltransferase, EC 2.7.7.41
   CTP + 1,2-dianteisoheptadecanoyl-sn-glycerol 3-phosphate -> PPi + H+ + CDP-1,2-dianteisoheptadecanoylglycerol  (cytosol)
   Genes: cdsA [ZMO1_ZMO1151]

64. anteisoheptadecanoyl-CDPdiacylglycerol-serine O-phosphatidyltransferase, EC 2.7.8.8
   L-Serine + CDP-1,2-dianteisoheptadecanoylglycerol -> CMP + 2 H+ + Dianteisoheptadecanoylphosphatidylserine  (cytosol)
   Genes: pssA [ZMO1_ZMO1159]

65. anteisoheptadecanoyl-phosphatidylserine decarboxylase, EC 4.1.1.65
   2 H+ + Dianteisoheptadecanoylphosphatidylserine -> CO2 + Dianteisoheptadecanoylphosphatidylethanolamine  (cytosol)
   Genes: psd [ZMO1_ZMO1160]

66. anteisoheptadecanoyl-CDPdiacylglycerol:sn-glycerol-3-phosphate 3-phosphatidyltransferase, EC 2.7.8.5
   Glycerol-3-phosphate + CDP-1,2-dianteisoheptadecanoylglycerol <-> CMP + Dianteisoheptadecanoylphosphatidylglycerophosphate  (cytosol)
   Genes: pgsA [ZMO1_ZMO0096]

67. anteisoheptadecanoyl-Phosphatidylglycerophosphate phosphohydrolase, EC 3.1.3.27
   H2O + Dianteisoheptadecanoylphosphatidylglycerophosphate -> Phosphate + H+ + Dianteisoheptadecanoylphosphatidylglycerol  (cytosol)

68. 13-methyl-tetra-decanoyl-ACP:[acyl-carrier-protein] transferase, EC 2.3.1.0
   CoA + 13-methyl-tetra-decanoyl-ACP <-> fa3coa + ACP  (cytosol)
   Genes: fabD [ZMO1_ZMO1223]

69. isopentadecanoyl-glycerol-3-phosphate O-acyltransferase, EC 2.3.1.15
   H+ + Glycerol-3-phosphate + fa3coa -> CoA + 1-isopentadecanoyl-sn-glycerol 3-phosphate  (cytosol)
   Genes: plsY [ZMO1_ZMO1195] and plsX [ZMO1_ZMO1900]

70. isopentadecanoyl-1-acylglycerol-3-phosphate O-acyltransferase, EC 2.3.1.51
   fa3coa + 1-isopentadecanoyl-sn-glycerol 3-phosphate -> CoA + 1,2-diisopentadecanoyl-sn-glycerol 3-phosphate  (cytosol)
   Genes: plsC [ZMO1_ZMO0419] or ZMO1_ZMO0099

71. isopentadecanoyl-phosphatidate cytidylyltransferase, EC 2.7.7.41
   CTP + 1,2-diisopentadecanoyl-sn-glycerol 3-phosphate -> PPi + H+ + CDP-1,2-diisopentadecanoylglycerol  (cytosol)
   Genes: cdsA [ZMO1_ZMO1151]

72. isopentadecanoyl-CDPdiacylglycerol-serine O-phosphatidyltransferase, EC 2.7.8.8
   L-Serine + CDP-1,2-diisopentadecanoylglycerol -> CMP + 2 H+ + Diisopentadecanoylphosphatidylserine  (cytosol)
   Genes: pssA [ZMO1_ZMO1159]

73. isopentadecanoyl-phosphatidylserine decarboxylase, EC 4.1.1.65
   2 H+ + Diisopentadecanoylphosphatidylserine -> CO2 + Diisopentadecanoylphosphatidylethanolamine  (cytosol)
   Genes: psd [ZMO1_ZMO1160]

74. isopentadecanoyl-CDPdiacylglycerol:sn-glycerol-3-phosphate 3-phosphatidyltransferase, EC 2.7.8.5
   Glycerol-3-phosphate + CDP-1,2-diisopentadecanoylglycerol <-> CMP + Diisopentadecanoylphosphatidylglycerophosphate  (cytosol)
   Genes: pgsA [ZMO1_ZMO0096]

75. 15-methyl-hexa-decanoyl-ACP:[acyl-carrier-protein] transferase, EC 2.3.1.0
   CoA + 15-methyl-hexa-decanoyl-ACP <-> fa11coa + ACP  (cytosol)
   Genes: fabD [ZMO1_ZMO1223]

76. isoheptadecanoyl-glycerol-3-phosphate O-acyltransferase, EC 2.3.1.15
   H+ + Glycerol-3-phosphate + fa11coa -> CoA + 1-isoheptadecanoyl-sn-glycerol 3-phosphate  (cytosol)
   Genes: plsY [ZMO1_ZMO1195] and plsX [ZMO1_ZMO1900]

77. isoheptadecanoyl-1-acylglycerol-3-phosphate O-acyltransferase, EC 2.3.1.51
   fa11coa + 1-isoheptadecanoyl-sn-glycerol 3-phosphate -> CoA + 1,2-diisoheptadecanoyl-sn-glycerol 3-phosphate  (cytosol)
   Genes: ZMO1_ZMO0099 or plsC [ZMO1_ZMO0419]

78. isoheptadecanoyl-phosphatidate cytidylyltransferase, EC 2.7.7.41
   CTP + 1,2-diisoheptadecanoyl-sn-glycerol 3-phosphate -> PPi + H+ + CDP-1,2-diisoheptadecanoylglycerol  (cytosol)
   Genes: cdsA [ZMO1_ZMO1151]

79. isoheptadecanoyl-CDPdiacylglycerol-serine O-phosphatidyltransferase, EC 2.7.8.8
   L-Serine + CDP-1,2-diisoheptadecanoylglycerol -> CMP + 2 H+ + Diisoheptadecanoylphosphatidylserine  (cytosol)
   Genes: pssA [ZMO1_ZMO1159]

80. isoheptadecanoyl-phosphatidylserine decarboxylase, EC 4.1.1.65
   2 H+ + Diisoheptadecanoylphosphatidylserine -> CO2 + Diisoheptadecanoylphosphatidylethanolamine  (cytosol)
   Genes: psd [ZMO1_ZMO1160]

81. isoheptadecanoyl-CDPdiacylglycerol:sn-glycerol-3-phosphate 3-phosphatidyltransferase, EC 2.7.8.5
   Glycerol-3-phosphate + CDP-1,2-diisoheptadecanoylglycerol <-> CMP + Diisoheptadecanoylphosphatidylglycerophosphate  (cytosol)
   Genes: pgsA [ZMO1_ZMO0096]

82. isoheptadecanoyl-Phosphatidylglycerophosphate phosphohydrolase, EC 3.1.3.27
   H2O + Diisoheptadecanoylphosphatidylglycerophosphate -> Phosphate + H+ + Diisoheptadecanoylphosphatidylglycerol  (cytosol)

83. 12-methyl-tridecanoyl-ACP:[acyl-carrier-protein] transferase, EC 2.3.1.0
   CoA + 12-methyl-tridecanoyl-ACP <-> fa1coa + ACP  (cytosol)
   Genes: fabD [ZMO1_ZMO1223]

84. isotetradecanoyl-glycerol-3-phosphate O-acyltransferase, EC 2.3.1.15
   H+ + Glycerol-3-phosphate + fa1coa -> CoA + 1-isotetradecanoyl-sn-glycerol 3-phosphate  (cytosol)
   Genes: plsY [ZMO1_ZMO1195] and plsX [ZMO1_ZMO1900]

85. isotetradecanoyl-1-acylglycerol-3-phosphate O-acyltransferase, EC 2.3.1.51
   fa1coa + 1-isotetradecanoyl-sn-glycerol 3-phosphate -> CoA + 1,2-diisotetradecanoyl-sn-glycerol 3-phosphate  (cytosol)
   Genes: ZMO1_ZMO0099 or plsC [ZMO1_ZMO0419]

86. isotetradecanoyl-phosphatidate cytidylyltransferase, EC 2.7.7.41
   CTP + 1,2-diisotetradecanoyl-sn-glycerol 3-phosphate -> PPi + H+ + CDP-1,2-diisotetradecanoylglycerol  (cytosol)
   Genes: cdsA [ZMO1_ZMO1151]

87. isotetradecanoyl-CDPdiacylglycerol-serine O-phosphatidyltransferase, EC 2.7.8.8
   L-Serine + CDP-1,2-diisotetradecanoylglycerol -> CMP + 2 H+ + Diisotetradecanoylphosphatidylserine  (cytosol)
   Genes: pssA [ZMO1_ZMO1159]

88. isotetradecanoyl-phosphatidylserine decarboxylase, EC 4.1.1.65
   2 H+ + Diisotetradecanoylphosphatidylserine -> CO2 + Diisotetradecanoylphosphatidylethanolamine  (cytosol)
   Genes: psd [ZMO1_ZMO1160]

89. isotetradecanoyl-CDPdiacylglycerol:sn-glycerol-3-phosphate 3-phosphatidyltransferase, EC 2.7.8.5
   Glycerol-3-phosphate + CDP-1,2-diisotetradecanoylglycerol <-> CMP + Diisotetradecanoylphosphatidylglycerophosphate  (cytosol)
   Genes: pgsA [ZMO1_ZMO0096]

90. 14-methyl-pentadecanoyl-ACP:[acyl-carrier-protein] transferase, EC 2.3.1.0
   CoA + 14-methyl-pentadecanoyl-ACP <-> fa6coa + ACP  (cytosol)
   Genes: fabD [ZMO1_ZMO1223]

91. isohexadecanoyl-glycerol-3-phosphate O-acyltransferase, EC 2.3.1.15
   H+ + Glycerol-3-phosphate + fa6coa -> CoA + 1-isohexadecanoyl-sn-glycerol 3-phosphate  (cytosol)
   Genes: plsX [ZMO1_ZMO1900] and plsY [ZMO1_ZMO1195]

92. isohexadecanoyl-1-acylglycerol-3-phosphate O-acyltransferase, EC 2.3.1.51
   fa6coa + 1-isohexadecanoyl-sn-glycerol 3-phosphate -> CoA + 1,2-diisohexadecanoyl-sn-glycerol 3-phosphate  (cytosol)
   Genes: ZMO1_ZMO0099 or plsC [ZMO1_ZMO0419]

93. isohexadecanoyl-phosphatidate cytidylyltransferase, EC 2.7.7.41
   CTP + 1,2-diisohexadecanoyl-sn-glycerol 3-phosphate -> PPi + H+ + CDP-1,2-diisohexadecanoylglycerol  (cytosol)
   Genes: cdsA [ZMO1_ZMO1151]

94. isohexadecanoyl-CDPdiacylglycerol-serine O-phosphatidyltransferase, EC 2.7.8.8
   L-Serine + CDP-1,2-diisohexadecanoylglycerol -> CMP + 2 H+ + Diisohexadecanoylphosphatidylserine  (cytosol)
   Genes: pssA [ZMO1_ZMO1159]

95. isohexadecanoyl-phosphatidylserine decarboxylase, EC 4.1.1.65
   2 H+ + Diisohexadecanoylphosphatidylserine -> CO2 + Diisohexadecanoylphosphatidylethanolamine  (cytosol)
   Genes: psd [ZMO1_ZMO1160]

96. isohexadecanoyl-CDPdiacylglycerol:sn-glycerol-3-phosphate 3-phosphatidyltransferase, EC 2.7.8.5
   Glycerol-3-phosphate + CDP-1,2-diisohexadecanoylglycerol <-> CMP + Diisohexadecanoylphosphatidylglycerophosphate  (cytosol)
   Genes: pgsA [ZMO1_ZMO0096]

97. Acyl carrier protein acetyltransferase
   CoA + Myristoyl-ACP <-> Myristoyl-CoA + ACP  (cytosol)
   Genes: fabD [ZMO1_ZMO1223]

98. fatty-acid-CoA thioesterase (tetradecanoate), EC 3.1.2.2
   H2O + Myristoyl-CoA -> CoA + H+ + Myristic acid  (cytosol)

99. myristoyl-glycerol-3-phosphate O-acyltransferase, EC 2.3.1.15
   Glycerol-3-phosphate + Myristoyl-CoA -> CoA + 1-tetradecanoyl-sn-glycerol 3-phosphate  (cytosol)
   Genes: plsY [ZMO1_ZMO1195] and plsX [ZMO1_ZMO1900]

100. myristoyl-1-acylglycerol-3-phosphate O-acyltransferase, EC 2.3.1.51
   H+ + Myristoyl-CoA + 1-tetradecanoyl-sn-glycerol 3-phosphate -> CoA + 1,2-ditetradecanoyl-sn-glycerol 3-phosphate  (cytosol)
   Genes: ZMO1_ZMO0099 or plsC [ZMO1_ZMO0419]

101. stearyl-ACP:[acyl-carrier-protein] transferase, EC 2.3.1.3
   CoA + Octodecanoyl-ACP <-> strcoa + ACP  (cytosol)
   Genes: fabD [ZMO1_ZMO1223]

102. stearoyl-1-acylglycerol-3-phosphate O-acyltransferase, EC 2.3.1.51
   H+ + strcoa + 1-octadecanoyl-sn-glycerol 3-phosphate -> CoA + 1,2-dioctadecanoyl-sn-glycerol 3-phosphate  (cytosol)
   Genes: ZMO1_ZMO0099 or plsC [ZMO1_ZMO0419]

103. 4-methyl-3-oxo-pentanoyl-ACP:NADP+ oxidoreductase, EC 1.1.1.0
   NADPH + H+ + 4-methyl-3-oxo-pentanoyl-ACP <-> NADP + 4-methyl-3-hydroxy-pentanoyl-ACP  (cytosol)
   Genes: ZMO1_ZMO0090 or ZMO1_ZMOp33x016 or ZMO1_ZMO0318 or ZMO1_ZMO1222 or ZMO1_ZMO1946

104. 5-methyl-3-oxo-hexanoyl-ACP:NADP+ oxidoreductase, EC 1.1.1.0
   NADPH + H+ + 5-methyl-3-oxo-hexanoyl-ACP <-> NADP + 5-methyl-3-hydroxy-hexanoyl-ACP  (cytosol)
   Genes: ZMO1_ZMO0090 or ZMO1_ZMOp33x016 or ZMO1_ZMO1222 or ZMO1_ZMO1946 or ZMO1_ZMO0318

105. 5-methyl-3-hydroxy-hexanoyl-ACP hydro-lyase, EC 4.2.1.0
   5-methyl-3-hydroxy-hexanoyl-ACP -> H2O + 5-methyl-trans-hex-2-enoyl-ACP  (cytosol)

106. 5-methyl-trans-hex-2-enoyl-ACP:NAD+ oxidoreductase (A-specific), EC 1.3.1.0
   NADH + H+ + 5-methyl-trans-hex-2-enoyl-ACP -> NAD + 5-methyl-hexanoyl-ACP  (cytosol)
   Genes: fabI [ZMO1_ZMO1692]

107. 5-methyl-hexanoyl-ACP:malonyl-[acyl-carrier-protein] C-acyltransferase (decarboxylating), EC 2.3.1.0
   H+ + Malonyl-acyl-carrierprotein- + 5-methyl-hexanoyl-ACP -> CO2 + ACP + 7-methyl-3-oxo-octanoyl-ACP  (cytosol)
   Genes: fabF [ZMO1_ZMO1278] and fabH [ZMO1_ZMO1899]

108. 7-methyl-3-oxo-octanoyl-ACP:NADP+ oxidoreductase, EC 1.1.1.0
   NADPH + H+ + 7-methyl-3-oxo-octanoyl-ACP <-> NADP + 7-methyl-3-hydroxy-octanoyl-ACP  (cytosol)
   Genes: ZMO1_ZMO0090 or ZMO1_ZMOp33x016 or ZMO1_ZMO1222 or ZMO1_ZMO1946 or ZMO1_ZMO0318

109. 7-methyl-3-hydroxy-octanoyl-ACP hydro-lyase, EC 4.2.1.0
   7-methyl-3-hydroxy-octanoyl-ACP -> H2O + 7-methyl-trans-oct-2-enoyl-ACP  (cytosol)

110. 7-methyl-trans-oct-2-enoyl-ACP:NAD+ oxidoreductase (A-specific), EC 1.3.1.0
   NADH + H+ + 7-methyl-trans-oct-2-enoyl-ACP -> NAD + 7-methyl-octanoyl-ACP  (cytosol)
   Genes: fabI [ZMO1_ZMO1692]

111. 7-methyl-octanoyl-ACP:malonyl-[acyl-carrier-protein] C-acyltransferase (decarboxylating), EC 2.3.1.0
   H+ + Malonyl-acyl-carrierprotein- + 7-methyl-octanoyl-ACP -> CO2 + ACP + 9-methyl-3-oxo-decanoyl-ACP  (cytosol)
   Genes: fabH [ZMO1_ZMO1899] and fabF [ZMO1_ZMO1278]

112. 9-methyl-3-oxo-decanoyl-ACP:NADP+ oxidoreductase, EC 1.1.1.0
   NADPH + H+ + 9-methyl-3-oxo-decanoyl-ACP <-> NADP + 9-methyl-3-hydroxy-decanoyl-ACP  (cytosol)
   Genes: ZMO1_ZMO0318 or ZMO1_ZMO1946 or ZMO1_ZMO1222 or ZMO1_ZMOp33x016 or ZMO1_ZMO0090

113. 9-methyl-3-hydroxy-decanoyl-ACP hydro-lyase, EC 4.2.1.0
   9-methyl-3-hydroxy-decanoyl-ACP -> H2O + 9-methyl-trans-dec-2-enoyl-ACP  (cytosol)

114. 9-methyl-trans-dec-2-enoyl-ACP:NAD+ oxidoreductase (A-specific), EC 1.3.1.0
   NADH + H+ + 9-methyl-trans-dec-2-enoyl-ACP -> NAD + 9-methyl-decanoyl-ACP  (cytosol)
   Genes: fabI [ZMO1_ZMO1692]

115. 9-methyl-decanoyl-ACP:malonyl-[acyl-carrier-protein] C-acyltransferase (decarboxylating), EC 2.3.1.0
   H+ + Malonyl-acyl-carrierprotein- + 9-methyl-decanoyl-ACP -> CO2 + ACP + 11-methyl-3-oxo-dodecanoyl-ACP  (cytosol)
   Genes: fabH [ZMO1_ZMO1899] and fabF [ZMO1_ZMO1278]

116. 11-methyl-3-oxo-dodecanoyl-ACP:NADP+ oxidoreductase, EC 1.1.1.0
   NADPH + H+ + 11-methyl-3-oxo-dodecanoyl-ACP <-> NADP + 11-methyl-3-hydroxy-dodecanoyl-ACP  (cytosol)
   Genes: ZMO1_ZMO0090 or ZMO1_ZMOp33x016 or ZMO1_ZMO1222 or ZMO1_ZMO1946 or ZMO1_ZMO0318

117. 11-methyl-3-hydroxy-dodecanoyl-ACP hydro-lyase, EC 4.2.1.0
   11-methyl-3-hydroxy-dodecanoyl-ACP -> H2O + 11-methyl-trans-dodec-2-enoyl-ACP  (cytosol)

118. 11-methyl-trans-dodec-2-enoyl-ACP:NAD+ oxidoreductase (A-specific), EC 1.3.1.0
   NADH + H+ + 11-methyl-trans-dodec-2-enoyl-ACP -> NAD + 11-methyl-dodecanoyl-ACP  (cytosol)
   Genes: fabI [ZMO1_ZMO1692]

119. 11-methyl-dodecanoyl-ACP:malonyl-[acyl-carrier-protein] C-acyltransferase (decarboxylating), EC 2.3.1.0
   H+ + Malonyl-acyl-carrierprotein- + 11-methyl-dodecanoyl-ACP -> CO2 + ACP + 13-methyl-3-oxo-tetra-decanoyl-ACP  (cytosol)
   Genes: fabH [ZMO1_ZMO1899] and fabF [ZMO1_ZMO1278]

120. 13-methyl-3-oxo-tetra-decanoyl-ACP:NADP+ oxidoreductase, EC 1.1.1.0
   NADPH + H+ + 13-methyl-3-oxo-tetra-decanoyl-ACP <-> NADP + 13-methyl-3-hydroxy-tetra-decanoyl-ACP  (cytosol)
   Genes: ZMO1_ZMOp33x016 or ZMO1_ZMO0090 or ZMO1_ZMO0318 or ZMO1_ZMO1946 or ZMO1_ZMO1222

121. 13-methyl-3-hydroxy-tetra-decanoyl-ACP hydro-lyase, EC 4.2.1.0
   13-methyl-3-hydroxy-tetra-decanoyl-ACP -> H2O + 13-methyl-trans-tetra-dec-2-enoyl-ACP  (cytosol)

122. 13-methyl-trans-tetra-dec-2-enoyl-ACP:NAD+ oxidoreductase (A-specific), EC 1.3.1.0
   NADH + H+ + 13-methyl-trans-tetra-dec-2-enoyl-ACP -> NAD + 13-methyl-tetra-decanoyl-ACP  (cytosol)
   Genes: fabI [ZMO1_ZMO1692]

123. 13-methyl-tetra-decanoyl-ACP:malonyl-[acyl-carrier-protein] C-acyltransferase (decarboxylating), EC 2.3.1.0
   H+ + Malonyl-acyl-carrierprotein- + 13-methyl-tetra-decanoyl-ACP -> CO2 + ACP + 15-methyl-3-oxo-hexa-decanoyl-ACP  (cytosol)
   Genes: fabH [ZMO1_ZMO1899] and fabF [ZMO1_ZMO1278]

124. 15-methyl-3-oxo-hexa-decanoyl-ACP:NADP+ oxidoreductase, EC 1.1.1.0
   NADPH + H+ + 15-methyl-3-oxo-hexa-decanoyl-ACP <-> NADP + 15-methyl-3-hydroxy-hexa-decanoyl-ACP  (cytosol)
   Genes: ZMO1_ZMO1222 or ZMO1_ZMO1946 or ZMO1_ZMO0318 or ZMO1_ZMO0090 or ZMO1_ZMOp33x016